One subsystem of AGORA2 Vibrio fluvialis I21563, a genome-scale metabolic model of Vibrio fluvialis I21563, version 2.01: 23 reactions and 25 genes.

reaction | equation | compartment | EC | gene rule | PMID
homoserine O-succinyltransferase | L-homoserine + Succinyl-CoA → CoA + O-Succinyl-L-homoserine | cytosol | 2.3.1.46 | g.210315.CDS.3209 | -
O-succinylhomoserine lyase reversible | L-cysteine + O-Succinyl-L-homoserine ⇌ L-cystathionine + H+ + Succinate | cytosol | 4.2.99.9 | g.210315.CDS.166 | -
cystathionine b-lyase | L-cystathionine + H2O → L-homocysteine + Ammonium + Pyruvate | cytosol | 4.4.1.8 | g.210315.CDS.164 | -
Adenosylhomocysteinase | S-Adenosyl-L-homocysteine + H2O ⇌ Adenosine + L-homocysteine | cytosol | 3.3.1.1 | g.210315.CDS.3536 or g.210315.CDS.3116 or g.210315.CDS.3155 | -
homocysteine S-methyltransferase | S-Adenosyl-L-methionine + L-homocysteine → S-Adenosyl-L-homocysteine + H+ + L-methionine | cytosol | 2.1.1.10 | g.210315.CDS.3668 or g.210315.CDS.3085 | -
Methyltransferase | 5 Methyltetrahydropteroyltri L glutamate + S-Adenosyl-L-homocysteine + H+ ⇌ S-Adenosyl-L-methionine + Tetrahydropteroyltri L glutamate | cytosol | 2.1.1.- | g.210315.CDS.2244 or g.210315.CDS.1387 | -
S-adenosylhomocysteine nucleosidase reversible | S-Adenosyl-L-homocysteine + H2O ⇌ Adenine + S-Ribosyl-L-homocysteine | cytosol | 3.2.2.9 | (g.210315.CDS.1253) and (g.210315.CDS.1253) | -
S-ribosylhomocysteine cleavage enzyme | S-Ribosyl-L-homocysteine → 4,5-dihydroxy-2,3-pentanedione + L-homocysteine | cytosol | 4.4.1.21 | g.210315.CDS.729 | -
Homocysteine Methyltransferase | L-homocysteine + S-Methyl-L-methionine → H+ + 2 L-methionine | cytosol | 2.1.1.10 | g.210315.CDS.3668 or g.210315.CDS.3085 | -
Methionine Adenosyltransferase | ATP + H2O + L-methionine → S-Adenosyl-L-methionine + phosphate + Diphosphate | cytosol | 2.5.1.6 | - | -
L-methionine-S-oxide reductase, reversible | L-Methionine Sulfoxide + Reduced thioredoxin ⇌ H2O + L-methionine + Oxidized thioredoxin | cytosol | 1.8.4.13, 1.8.4.14 | g.210315.CDS.1567 or g.210315.CDS.2071 or g.210315.CDS.557 | -
cysteine synthase (Thiosulfate) | O-Acetyl-L-serine + Reduced thioredoxin + thiosulfate(2-) ⇌ Acetate + L-cysteine + H+ + Sulfite + Oxidized thioredoxin | cytosol | 2.5.1.47 | g.210315.CDS.2517 | -
Cysteine Desulfhydrase | L-cysteine + H2O → Hydrogen sulfide + Ammonium + Pyruvate | cytosol | 4.4.1.1 | g.210315.CDS.164 | -
cysteine synthase | O-Acetyl-L-serine + Hydrogen sulfide → Acetate + L-cysteine + H+ | cytosol | 2.5.1.47 | ((g.210315.CDS.2517)) or ((g.210315.CDS.2594)) | -
O-Acetyl-L-homoserine succinate-lyase (adding cysteine) | O-Acetyl-L-homoserine + L-cysteine → Acetate + L-cystathionine + H+ | cytosol | 2.5.1.48 | g.210315.CDS.166 | -
Methionine Synthase | 5-Methyltetrahydrofolate + L-homocysteine → H+ + L-methionine + 5,6,7,8-Tetrahydrofolate | cytosol | 2.1.1.13 | g.210315.CDS.3015 | -
5 methyltetrahydropteroyltriglutamate homocysteine S methyltransferase | 5 Methyltetrahydropteroyltri L glutamate + L-homocysteine → L-methionine + Tetrahydropteroyltri L glutamate | cytosol | 2.1.1.14 | g.210315.CDS.2244 or g.210315.CDS.1387 | -
O-succinylhomoserine lyase (elimination), reversible | H2O + O-Succinyl-L-homoserine ⇌ 2-Oxobutanoate + H+ + Ammonium + Succinate | cytosol | 4.2.99.9 | g.210315.CDS.166 | -
3-Mercaptolactate:NAD+ Oxidoreductase | 3-Mercaptolactate + NAD+ ⇌ H+ + 3-mercaptopyruvate + NADH | cytosol | 1.1.1.27 | g.210315.CDS.693 or g.210315.CDS.2899 | -
3-Mercaptopyruvate Sulfurtransferase | hydrogen cyanide + 3-mercaptopyruvate → H+ + Pyruvate + thiocyanate | cytosol | 2.8.1.2 | g.210315.CDS.36 | -
RE3009C | Phosphoadenosine phosphosulfate + Reduced thioredoxin → 2 H+ + adenosine 3,5-bismonophosphate(4-) + Sulfite + Oxidized thioredoxin | cytosol | - | g.210315.CDS.4000 | -
Serine acetyltransferase (EC 2.3.1.30) | Acetyl-CoA + L-serine → O-Acetyl-L-serine + CoA | cytosol | 2.3.1.30 | g.210315.CDS.29 | -
L-Serine Ammonia-Lyase Ec:4.3.1.17 | L-serine → Ammonium + Pyruvate | cytosol | 4.3.1.17 | g.210315.CDS.1780 or g.210315.CDS.2064 | -

Genes: g.210315.CDS.2244, g.210315.CDS.1387, g.210315.CDS.3536, g.210315.CDS.3116, g.210315.CDS.3155, g.210315.CDS.1253, g.210315.CDS.164, g.210315.CDS.2517, g.210315.CDS.2594, g.210315.CDS.3668, g.210315.CDS.3085, g.210315.CDS.3209, g.210315.CDS.693, g.210315.CDS.2899, g.210315.CDS.36, g.210315.CDS.166, g.210315.CDS.3015, g.210315.CDS.1567, g.210315.CDS.2071, g.210315.CDS.557, g.210315.CDS.4000, g.210315.CDS.729, g.210315.CDS.29, g.210315.CDS.1780, g.210315.CDS.2064

Subsystem: Methionine and cysteine metabolism